Histidine metabolism in Neisseria meningitidis serogroup B / serotype 15 (strain H44/76)
Subsystem of Path2Models BMID000000142362, a genome-scale metabolic model of Neisseria meningitidis serogroup B / serotype 15 (strain H44/76). It holds 9 reactions and 10 genes.
The model assigns no subsystems; reactions are grouped by the KEGG pathway of their KEGG reaction, so a group may be only a fragment of its pathway. Arrows are two-way because the pipeline did not curate directions.

- ATP + 5-phosphoribosyl diphosphate <-> diphosphate(3-) + 1-(5-phospho-D-ribosyl)-ATP in the intracellular. 1-(5-phospho-D-ribosyl)-ATP:diphosphate phospho-alpha-D-ribosyl-transferase (EC 2.4.2.17), encoded by NMBH4476_0651 or NMBH4476_1372.
- H(+) + diphosphate(3-) + 1-(5-phosphoribosyl)-5'-AMP <-> 1-(5-phospho-D-ribosyl)-ATP + H2O in the intracellular. Phosphoribosyl-ATP pyrophosphohydrolase (EC 3.6.1.31), encoded by NMBH4476_1587.
- 3-(imidazol-4-yl)-2-oxopropyl phosphate(2-) + L-glutamate <-> L-histidinol phosphate(1-) + 2-oxoglutarate in the intracellular. 5-Amino-2-oxopentanoate:2-oxoglutarate aminotransferase (EC 2.6.1.9), encoded by NMBH4476_0648.
- 3-(imidazol-4-yl)-2-oxopropyl phosphate(2-) + H2O <-> D-erythro-1-(imidazol-4-yl)glycerol 3-phosphate(2-) in the intracellular. D-erythro-1-(Imidazol-4-yl)glycerol 3-phosphate hydro-lyase (EC 4.2.1.19), encoded by NMBH4476_0647.
- H(+) + D-erythro-1-(imidazol-4-yl)glycerol 3-phosphate(2-) + 5-amino-1-(5-phospho-D-ribosyl)imidazole-4-carboxamide(2-) + L-glutamate <-> 5-[(5-phospho-1-deoxy-D-ribulos-1-ylimino)methylamino]-1-(5-phospho-D-ribosyl)imidazole-4-carboxamide + L-glutamine zwitterion in the intracellular. R04558 (EC 2.4.2.-, 4.1.3.-), encoded by NMBH4476_1562 or NMBH4476_1560.
- 1-(5-phospho-D-ribosyl)-5-[(5-phospho-D-ribosylamino)methylideneamino]imidazole-4-carboxamide(4-) <-> 5-[(5-phospho-1-deoxy-D-ribulos-1-ylimino)methylamino]-1-(5-phospho-D-ribosyl)imidazole-4-carboxamide in the intracellular. N-(5'-Phospho-D-ribosylformimino)-5-amino-1- (5''-phospho-D-ribosyl)-4-imidazolecarboxamide ketol-isomerase (EC 5.3.1.16), encoded by NMBH4476_1561.
- 1-(5-phospho-D-ribosyl)-5-[(5-phospho-D-ribosylamino)methylideneamino]imidazole-4-carboxamide(4-) <-> 1-(5-phosphoribosyl)-5'-AMP + H2O in the intracellular. 1-(5-phospho-D-ribosyl)-AMP 1,6-hydrolase (EC 3.5.4.19), encoded by NMBH4476_1563.
- H2O + L-histidinal + NAD(+) <-> 2 H(+) + NADH(2-) + L-histidine zwitterion in the intracellular. L-histidinal:NAD+ oxidoreductase (EC 1.1.1.23), encoded by NMBH4476_0649.
- H(+) + NADH(2-) + L-histidinal <-> L-histidinol(1+) + NAD(+) in the intracellular. L-Histidinol:NAD+ oxidoreductase (EC 1.1.1.23), encoded by NMBH4476_0649.

Genes: NMBH4476_0651, NMBH4476_1372, NMBH4476_0649, NMBH4476_0648, NMBH4476_0647, NMBH4476_1561, NMBH4476_1563, NMBH4476_1587, NMBH4476_1562, NMBH4476_1560